Achromobacter xylosoxidans GCA_028745525.1 (cristalzucsd/Achromobacter_xylosoxidans): Glutamate metabolism
Organism: Achromobacter xylosoxidans
6 reactions and 12 genes.
The model file names no subsystems; reactions are grouped by the subsystem or pathway that their identifiers have in BiGG, VMH, KEGG or MetaCyc, so a group may be only a fragment of its pathway.

- H2O + L-Glutamine → Ammonium + L-Glutamate in the periplasm. Glutaminase (EC 6.3.5.2, 4.3.3.6, 6.3.5.5, 1.4.7.1, 6.3.5.4, 3.5.1.2, 6.3.4.2, 1.4.1.13, 3.5.1.38), encoded by (G_MDD7989940__46__1 [MDD7989940.1] and G_MDD7989939__46__1 [MDD7989939.1]) or G_MDD7988544__46__1 [MDD7988544.1] or G_MDD7991144__46__1 [MDD7991144.1] or G_MDD7989905__46__1 [MDD7989905.1] or G_MDD7990520__46__1 [MDD7990520.1] or G_MDD7990521__46__1 [MDD7990521.1] or G_MDD7988095__46__1 [MDD7988095.1].
- L-Glutamine + H2O → Ammonium + L-Glutamate in the cytoplasm. Glutaminase (EC 6.3.5.2, 4.3.3.6, 6.3.5.5, 1.4.7.1, 6.3.5.4, 3.5.1.2, 6.3.4.2, 1.4.1.13, 3.5.1.38), encoded by (G_MDD7989940__46__1 [MDD7989940.1] and G_MDD7989939__46__1 [MDD7989939.1]) or G_MDD7988544__46__1 [MDD7988544.1] or G_MDD7991144__46__1 [MDD7991144.1] or G_MDD7989905__46__1 [MDD7989905.1] or G_MDD7990520__46__1 [MDD7990520.1] or G_MDD7990521__46__1 [MDD7990521.1] or G_MDD7988095__46__1 [MDD7988095.1].
- H+ + L-Glutamate → 4-Aminobutanoate + CO2 in the cytoplasm. Glutamate Decarboxylase (EC 4.1.1.15), encoded by G_MDD7988222__46__1 [MDD7988222.1].
- NADP+ + L-Glutamate + H2O ⇌ 2-Oxoglutarate + H+ + Ammonium + NADPH in the cytoplasm. Glutamate dehydrogenase (NADP) (EC 1.4.1.13, 1.4.1.3, 1.4.1.4), encoded by G_MDD7992014__46__1 [MDD7992014.1] or G_MDD7990905__46__1 [MDD7990905.1] or (G_MDD7989940__46__1 [MDD7989940.1] and G_MDD7989939__46__1 [MDD7989939.1]).
- 2-Oxoglutarate + H+ + L-Glutamine + NADPH → NADP+ + 2 L-Glutamate in the cytoplasm. Glutamate synthase (NADPH) (EC 1.4.1.13), encoded by G_MDD7989940__46__1 [MDD7989940.1] and G_MDD7989939__46__1 [MDD7989939.1].
- Ammonium + ATP + L-Glutamate → H+ + ADP + Phosphate + L-Glutamine in the cytoplasm. Glutamine synthetase (EC 6.3.1.2), encoded by G_MDD7987892__46__1 [MDD7987892.1].